Lactobacillus paracasei subsp. paracasei ATCC 25302 (Tjmoutinho/Lactobacillus): Vitamin B6 metabolism
Organism: Lacticaseibacillus paracasei subsp. paracasei ATCC 25302 = DSM 5622 = JCM 8130
6 reactions and 4 genes.
The model file names no subsystems; reactions are grouped by the subsystem or pathway that their identifiers have in BiGG, VMH, KEGG or MetaCyc, so a group may be only a fragment of its pathway.

- H2O + NAD + D-Erythrose4-phosphate => NADH + 2 H+ + 4-Phosphoerythronate in the cytosol. D-erythrose 4-phosphate:NAD+ oxidoreductase (EC 1.2.1.72), encoded by 525337_._3_._peg_._508.
- ATP + Pyridoxal <=> ADP + Pyridoxal phosphate + H+ in the cytosol. ATP:pyridoxal 5'-phosphotransferase (EC 2.7.1.35), encoded by 525337_._3_._peg_._2334 or 525337_._3_._peg_._1289.
- H2O + 4-(Phosphonooxy)-threonine => Phosphate + 4-Hydroxy-L-threonine in the cytosol. O-Phospho-4-hydroxy-L-threonine phospho-lyase (adding water) (EC 4.2.3.1), encoded by 525337_._3_._peg_._1288.
- ATP + Pyridoxol <=> ADP + H+ + Pyridoxine phosphate in the cytosol. ATP:pyridoxine 5'-phosphotransferase (EC 2.7.1.-, 2.7.1.35), encoded by 525337_._3_._peg_._2334 or 525337_._3_._peg_._1289.
- ATP + PM <=> ADP + H+ + Pyridoxamine phosphate in the cytosol. ATP:pyridoxal 5'-phosphotransferase (EC 2.7.1.35), encoded by 525337_._3_._peg_._2334 or 525337_._3_._peg_._1289.
- L-Glutamine + Glyceraldehyde3-phosphate + D-Ribulose5-phosphate => 3 H2O + Phosphate + Pyridoxal phosphate + L-Glutamate + H+ in the cytosol. Pyridoxal 5-phosphate synthase, no gene assigned.

Genes: 525337_._3_._peg_._508, 525337_._3_._peg_._2334, 525337_._3_._peg_._1289, 525337_._3_._peg_._1288